iCN718 strain model 480119.5: Methionine metabolism
Organism: Acinetobacter baumannii strain 480119.5
12 reactions and 12 genes.

reaction | equation | compartment | EC | gene rule | PMID
CYSTL: Cystathionine b-lyase | L-Cystathionine + H2O → L-Homocysteine + Ammonium + Pyruvate | cytosol | 4.4.1.8 | ABAYE0405 | -
METS: Methionine synthase | 5-Methyltetrahydrofolate + L-Homocysteine ⇌ H+ + L-Methionine + 5,6,7,8-Tetrahydrofolate | cytosol | 2.1.1.13 | ABAYE2822 | -
METTRS: Methionyl-tRNA synthetase | ATP C10H12N5O13P3 + L-Methionine + TRNA(Met) → AMP C10H12N5O7P + L-Methionyl-tRNA (Met) + Diphosphate | cytosol | 6.1.1.10 | metG | -
FMETTRS: Methionyl-tRNA formyltransferase | 10-Formyltetrahydrofolate + L-Methionyl-tRNA (Met) → N-Formylmethionyl-tRNA + H+ + 5,6,7,8-Tetrahydrofolate | cytosol | 2.1.2.9 | ABAYE0022 | -
METAT: Methionine adenosyltransferase | ATP C10H12N5O13P3 + H2O + L-Methionine → S-Adenosyl-L-methionine + Phosphate + Diphosphate | cytosol | 2.5.1.6 | ABAYE2118 | -
CYTOM: Cytosine 5 methyltransferase | S-Adenosyl-L-methionine + Cytosine ⇌ 5-Methylcytosine + S-Adenosyl-L-homocysteine + H+ | cytosol | 2.1.1.37 | ABAYE0084 | -
AHCYSNS: S-adenosylhomocysteine nucleosidase | S-Adenosyl-L-homocysteine + H2O ⇌ Adenine + S-Ribosyl-L-homocysteine | cytosol | 3.2.2.9 | ABAYE3028 or ABAYE3846 | -
MS_1 | H+ + L-Homocysteine + 5 Methyltetrahydropteroyltri L glutamate C25H36N8O12 ⇌ Tetrahydropteroyltri L glutamate C24H34N8O12 + L-Methionine | cytosol | - | glyA | -
SHSL2: O succinylhomoserine lyase  H2S | Hydrogen sulfide + O-Succinyl-L-homoserine ⇌ L-Homocysteine + Succinate | cytosol | 2.5.1.-, 2.5.1.48 | ABAYE1970 | -
AHSERL2_1: O-aceytlhomoserine thiol lyase | O Acetyl L homoserine C6H11NO4 + Hydrogen sulfide ⇌ Acetate + L-Homocysteine | cytosol | - | ABAYE0264 | -
HCYSS2 | O Acetyl L homoserine C6H11NO4 + Reduced thioredoxin + Thiosulfate ⇌ Acetate + H+ + L-Homocysteine + Sulfite + Oxidized thioredoxin | cytosol | - | ABAYE0264 | -
HSERTA: Homoserine O trans acetylase | Acetyl-CoA + L-Homoserine ⇌ O Acetyl L homoserine C6H11NO4 + CoA | cytosol | 2.3.1.31 | ABAYE3293 | -

Genes: ABAYE0405, ABAYE2822, metG, ABAYE0022, ABAYE2118, ABAYE3028, ABAYE3846, ABAYE0084, ABAYE3293, ABAYE1970, ABAYE0264, glyA